Cell Envelope Biosynthesis in an organism or community that the file does not name
Subsystem of SRR9219934.asm1 (Gibbons-Lab/2021_microbiome_course_data), a genome-scale metabolic model of an organism or community that the file does not name. It holds 53 reactions and 40 genes.
The model file names no subsystems; reactions are grouped by the subsystem or pathway that their identifiers have in BiGG, VMH, KEGG or MetaCyc, so a group may be only a fragment of its pathway.

reaction | equation | compartment | EC | gene rule | PMID
3HAD80: 3-hydroxyacyl-[acyl-carrier-protein] dehydratase (n-C8:0) | (R)-3-Hydroxyoctanoyl-[acyl-carrier protein] -> H2O + Trans-Oct-2-enoyl-[acyl-carrier protein] | cytosol | 2.3.1.-, 2.3.1.85, 2.3.1.86, 4.2.1.58, 4.2.1.59, 4.2.1.61 | k141_183_113 or k141_40_22 | -
EAR80x: Enoyl-[acyl-carrier-protein] reductase (NADH) (n-C8:0) | H+ + NADH + Trans-Oct-2-enoyl-[acyl-carrier protein] -> NAD+ + Octanoyl-ACP (n-C8:0ACP) | cytosol | 2.3.1.- | k141_23_37 | -
FA80ACPHi: Fatty-acyl-ACP hydrolase | H2O + Octanoyl-ACP (n-C8:0ACP) -> Acyl carrier protein + H+ + Octanoate (n-C8:0) | cytosol | 3.1.2.21 | k141_206_90 | -
AACPS2: Acyl-[acyl-carrier-protein] synthetase  (n-C14:1) | Acyl carrier protein + ATP + Tetradecenoate (n-C14:1) -> AMP + Diphosphate + Cis-tetradec-7-enoyl-[acyl-carrier protein] (n-C14:1) | cytosol | 6.2.1.20 | k141_165_164 or (k141_165_164 and k141_171_2) | -
FA141ACPHi: Fatty-acyl-ACP hydrolase | H2O + Cis-tetradec-7-enoyl-[acyl-carrier protein] (n-C14:1) -> Acyl carrier protein + H+ + Tetradecenoate (n-C14:1) | cytosol | 3.1.2.14 | k141_169_367 or k141_206_90 | -
AACPS4: Acyl-[acyl-carrier-protein] synthetase  (n-C16:1) | Acyl carrier protein + ATP + Hexadecenoate (n-C16:1) -> AMP + Cis-hexadec-9-enoyl-[acyl-carrier protein] (n-C16:1) + Diphosphate | cytosol | - | k141_165_164 or (k141_165_164 and k141_171_2) | -
FA161ACPHi: Fatty-acyl-ACP hydrolase | H2O + Cis-hexadec-9-enoyl-[acyl-carrier protein] (n-C16:1) -> Acyl carrier protein + H+ + Hexadecenoate (n-C16:1) | cytosol | 3.1.2.14 | k141_169_367 or k141_206_90 | -
AACPS7: Acyl-[acyl-carrier-protein] synthetase  (n-C12:0) | Acyl carrier protein + ATP + Dodecanoate (n-C12:0) -> AMP + Dodecanoyl-ACP (n-C12:0ACP) + Diphosphate | cytosol | 6.2.1. | k141_165_164 or (k141_165_164 and k141_171_2) | -
FA120ACPHi: Fatty-acyl-ACP hydrolase | Dodecanoyl-ACP (n-C12:0ACP) + H2O -> Acyl carrier protein + Dodecanoate (n-C12:0) + H+ | cytosol | 3.1.2.21 | k141_169_367 or k141_206_90 | -
AACPS9: Acyl-[acyl-carrier-protein] synthetase  (n-C8:0) | Acyl carrier protein + ATP + Octanoate (n-C8:0) -> AMP + Octanoyl-ACP (n-C8:0ACP) + Diphosphate | cytosol | 6.2.1. | k141_165_164 or (k141_165_164 and k141_171_2) | -
EAR80y: Enoyl-[acyl-carrier-protein] reductase (NADPH) (n-C8:0) | H+ + NADPH + Trans-Oct-2-enoyl-[acyl-carrier protein] -> NADP+ + Octanoyl-ACP (n-C8:0ACP) | cytosol | 2.3.1.86 | k141_23_37 | -
ALAALAr: D-alanine-D-alanine ligase (reversible) | 2 D-Alanine + ATP <-> ADP + D-Alanyl-D-alanine + H+ + Phosphate | cytosol | 6.3.2.4 | k141_206_113 or k141_40_107 | -
UGMDDS: UDP-N-acetylmuramoyl-L-alanyl-D-glutamyl-meso-2,6-diaminopimeloyl-D-alanyl-D-alanine synthetase | D-Alanyl-D-alanine + ATP + UDP-N-acetylmuramoyl-L-alanyl-D-gamma-glutamyl-meso-2,6-diaminopimelate -> ADP + H+ + Phosphate + UDP-N-acetylmuramoyl-L-alanyl-D-glutamyl-meso-2,6-diaminopimeloyl-D-alanyl-D-alanine | cytosol | 6.3.2.10 | k141_40_113 | -
PAPPT3: Phospho-N-acetylmuramoyl-pentapeptide-transferase (meso-2,6-diaminopimelate) | Undecaprenyl phosphate + UDP-N-acetylmuramoyl-L-alanyl-D-glutamyl-meso-2,6-diaminopimeloyl-D-alanyl-D-alanine -> Undecaprenyl-diphospho-N-acetylmuramoyl-L-alanyl-D-glutamyl-meso-2,6-diaminopimeloyl-D-alanyl-D-alanine + UMP | cytosol | 2.7.8.13 | k141_40_112 | -
UAGPT3: UDP-N-acetylglucosamine-N-acetylmuramyl-(pentapeptide)pyrophosphoryl-undecaprenol N-acetylglucosamine transferase | UDP-N-acetyl-D-glucosamine + Undecaprenyl-diphospho-N-acetylmuramoyl-L-alanyl-D-glutamyl-meso-2,6-diaminopimeloyl-D-alanyl-D-alanine -> H+ + Undecaprenyl-diphospho-N-acetylmuramoyl-(N-acetylglucosamine)-L-ala-D-glu-meso-2,6-diaminopimeloyl-D-ala-D-ala + UDP | cytosol | 2.4.1.227 | k141_40_109 | -
ETHAAL: Ethanolamine ammonia-lyase | Ethanolamine -> Acetaldehyde + Ammonium | cytosol | 4.3.1.7 | k141_170_59 or (k141_170_59 and k141_170_60) | -
FACOAL100t2pp: Fatty-acid-CoA ligase (decanoate transport via vectoral Co-A coupling) | ATP [cytosol] + CoA [cytosol] + Decanoate (n-C10:0) [periplasm] + H+ [periplasm] -> AMP [cytosol] + Decanoyl-CoA (n-C10:0CoA) [cytosol] + H+ [cytosol] + Diphosphate [cytosol] | several | - | k141_169_193 or k141_169_91 or k141_170_212 | -
FACOAE100: Fatty-acid-CoA thioesterase (decanoate) | Decanoyl-CoA (n-C10:0CoA) + H2O -> CoA + Decanoate (n-C10:0) + H+ | cytosol | 3.1.2.2 | k141_206_41 | -
FACOAL120t2pp: Fatty-acid-CoA ligase (dodecanoate transport via vectoral Co-A coupling) | ATP [cytosol] + CoA [cytosol] + Dodecanoate (n-C12:0) [periplasm] + H+ [periplasm] -> AMP [cytosol] + Dodecanoyl-CoA (n-C12:0CoA) [cytosol] + H+ [cytosol] + Diphosphate [cytosol] | several | - | k141_169_193 or k141_169_91 or k141_170_212 | -
FACOAE120: Fatty-acid-CoA thioesterase (dodecanoate) | Dodecanoyl-CoA (n-C12:0CoA) + H2O -> CoA + Dodecanoate (n-C12:0) + H+ | cytosol | 3.1.2.2 | k141_206_41 | -
FACOAL140t2pp: Fatty-acid-CoA ligase (tetradecanoate transport via vectoral Co-A coupling) | ATP [cytosol] + CoA [cytosol] + H+ [periplasm] + Tetradecanoate (n-C14:0) [periplasm] -> AMP [cytosol] + H+ [cytosol] + Diphosphate [cytosol] + Tetradecanoyl-CoA (n-C14:0CoA) [cytosol] | several | - | k141_169_193 or k141_169_91 or k141_170_212 | -
FACOAE140: Fatty-acid-CoA thioesterase (tetradecanoate) | H2O + Tetradecanoyl-CoA (n-C14:0CoA) -> CoA + H+ + Tetradecanoate (n-C14:0) | cytosol | 3.1.2.2 | k141_206_41 | -
FACOAL141t2pp: Fatty-acid-CoA ligase (tetradecenoate transport via vectoral Co-A coupling) | ATP [cytosol] + CoA [cytosol] + H+ [periplasm] + Tetradecenoate (n-C14:1) [periplasm] -> AMP [cytosol] + H+ [cytosol] + Diphosphate [cytosol] + Tetradecenoyl-CoA (n-C14:1CoA) [cytosol] | several | - | k141_169_193 or k141_169_91 or k141_170_212 | -
FACOAE141: Fatty-acid-CoA thioesterase (tetradecenoate) | H2O + Tetradecenoyl-CoA (n-C14:1CoA) -> CoA + H+ + Tetradecenoate (n-C14:1) | cytosol | - | k141_206_41 | -
FACOAL160t2pp: Fatty-acid-CoA ligase (hexadecanoate transport via vectoral Co-A coupling) | ATP [cytosol] + CoA [cytosol] + H+ [periplasm] + Hexadecanoate (n-C16:0) [periplasm] -> AMP [cytosol] + H+ [cytosol] + Palmitoyl-CoA (n-C16:0CoA) [cytosol] + Diphosphate [cytosol] | several | - | k141_169_193 or k141_169_91 or k141_170_212 | -
FACOAE160: Fatty-acid-CoA thioesterase (hexadecanoate) | H2O + Palmitoyl-CoA (n-C16:0CoA) -> CoA + H+ + Hexadecanoate (n-C16:0) | cytosol | 3.1.2.2, 3.1.2.22 | k141_206_41 | -
FACOAL161t2pp: Fatty-acid-CoA ligase (hexadecenoate transport via vectoral Co-A coupling) | ATP [cytosol] + CoA [cytosol] + H+ [periplasm] + Hexadecenoate (n-C16:1) [periplasm] -> AMP [cytosol] + H+ [cytosol] + Hexadecenoyl-CoA (n-C16:1CoA) [cytosol] + Diphosphate [cytosol] | several | - | k141_169_193 or k141_169_91 or k141_170_212 | -
FACOAE161: Fatty-acid-CoA thioesterase (hexadecenoate) | H2O + Hexadecenoyl-CoA (n-C16:1CoA) -> CoA + H+ + Hexadecenoate (n-C16:1) | cytosol | - | k141_206_41 | -
FACOAL180t2pp: Fatty-acid-CoA ligase (octadecanoate transport via vectoral Co-A coupling) | ATP [cytosol] + CoA [cytosol] + H+ [periplasm] + Octadecanoate (n-C18:0) [periplasm] -> AMP [cytosol] + H+ [cytosol] + Diphosphate [cytosol] + Stearoyl-CoA (n-C18:0CoA) [cytosol] | several | - | k141_169_193 or k141_169_91 or k141_170_212 | -
FACOAE180: Fatty-acid-CoA thioesterase (octadecanoate) | H2O + Stearoyl-CoA (n-C18:0CoA) -> CoA + H+ + Octadecanoate (n-C18:0) | cytosol | 3.1.2.2 | k141_206_41 | -
FACOAL181t2pp: Fatty-acid-CoA ligase (octadecenoate transport via vectoral Co-A coupling) | ATP [cytosol] + CoA [cytosol] + H+ [periplasm] + Octadecenoate (n-C18:1) [periplasm] -> AMP [cytosol] + H+ [cytosol] + Octadecenoyl-CoA (n-C18:1CoA) [cytosol] + Diphosphate [cytosol] | several | - | k141_169_193 or k141_169_91 or k141_170_212 | -
FACOAE181: Fatty-acid-CoA thioesterase (octadecenoate) | H2O + Octadecenoyl-CoA (n-C18:1CoA) -> CoA + H+ + Octadecenoate (n-C18:1) | cytosol | - | k141_206_41 | -
FACOAL60t2pp: Fatty-acid-CoA ligase (hexanoate transport via vectoral Co-A coupling) | ATP [cytosol] + CoA [cytosol] + H+ [periplasm] + Hexanoate (n-C6:0) [periplasm] -> AMP [cytosol] + H+ [cytosol] + Hexanoyl-CoA (n-C6:0CoA) [cytosol] + Diphosphate [cytosol] | several | - | k141_169_193 or k141_169_91 or k141_170_212 | -
FACOAE60: Fatty-acid-CoA thioesterase (hexanoate) | H2O + Hexanoyl-CoA (n-C6:0CoA) -> CoA + H+ + Hexanoate (n-C6:0) | cytosol | - | k141_206_41 | -
FACOAL80t2pp: Fatty-acid-CoA ligase (octanoate transport via vectoral Co-A coupling) | ATP [cytosol] + CoA [cytosol] + H+ [periplasm] + Octanoate (n-C8:0) [periplasm] -> AMP [cytosol] + H+ [cytosol] + Octanoyl-CoA (n-C8:0CoA) [cytosol] + Diphosphate [cytosol] | several | - | k141_169_193 or k141_169_91 or k141_170_212 | -
FACOAE80: Fatty-acid-CoA thioesterase (octanoate) | H2O + Octanoyl-CoA (n-C8:0CoA) -> CoA + H+ + Octanoate (n-C8:0) | cytosol | - | k141_206_41 | -
G1PACT: Glucosamine-1-phosphate N-acetyltransferase | Acetyl-CoA + D-Glucosamine 1-phosphate -> N-Acetyl-D-glucosamine 1-phosphate + CoA + H+ | cytosol | 2.3.1.157, 2.3.1.4 | k141_73_65 | -
UAGDP: UDP-N-acetylglucosamine diphosphorylase | N-Acetyl-D-glucosamine 1-phosphate + H+ + UTP -> Diphosphate + UDP-N-acetyl-D-glucosamine | cytosol | 2.7.7.23 | k141_73_65 | -
UAGCVT: UDP-N-acetylglucosamine 1-carboxyvinyltransferase | Phosphoenolpyruvate + UDP-N-acetyl-D-glucosamine -> Phosphate + UDP-N-acetyl-3-O-(1-carboxyvinyl)-D-glucosamine | cytosol | 2.5.1.7 | k141_136_172 | -
UAPGR: UDP-N-acetylenolpyruvoylglucosamine reductase | H+ + NADPH + UDP-N-acetyl-3-O-(1-carboxyvinyl)-D-glucosamine -> NADP+ + UDP-N-acetylmuramate | cytosol | 1.3.1.98 | k141_118_1 or k141_6_32 | -
UAMAS: UDP-N-acetylmuramoyl-L-alanine synthetase | L-Alanine + ATP + UDP-N-acetylmuramate -> ADP + H+ + Phosphate + UDP-N-acetylmuramoyl-L-alanine | cytosol | 6.3.2.8 | k141_35_40 or k141_40_108 | -
UAMAGS: UDP-N-acetylmuramoyl-L-alanyl-D-glutamate synthetase | ATP + D-Glutamate + UDP-N-acetylmuramoyl-L-alanine -> ADP + H+ + Phosphate + UDP-N-acetylmuramoyl-L-alanyl-D-glutamate | cytosol | 6.3.2.9 | k141_40_111 | -
UAAGDS: UDP-N-acetylmuramoyl-L-alanyl-D-glutamyl-meso-2,6-diaminopimelate synthetase | Meso-2,6-Diaminoheptanedioate + ATP + UDP-N-acetylmuramoyl-L-alanyl-D-glutamate -> ADP + H+ + Phosphate + UDP-N-acetylmuramoyl-L-alanyl-D-gamma-glutamyl-meso-2,6-diaminopimelate | cytosol | 6.3.2.13 | k141_40_114 | -
GALUi: UTP-glucose-1-phosphate uridylyltransferase (irreversible) | D-Glucose 1-phosphate + H+ + UTP -> Diphosphate + UDPglucose | cytosol | 2.7.7.64, 2.7.7.9 | k141_175_1 or k141_60_22 or (k141_175_1 and k141_61_38) | -
GF6PTA: Glutamine-fructose-6-phosphate transaminase | D-Fructose 6-phosphate + L-Glutamine -> D-Glucosamine 6-phosphate + L-Glutamate | cytosol | 2.6.1.16 | k141_73_64 | -
PGAMT: Phosphoglucosamine mutase | D-Glucosamine 1-phosphate <-> D-Glucosamine 6-phosphate | cytosol | 5.4.2.10 | k141_136_159 | -
GLUR: Glutamate racemase | D-Glutamate <-> L-Glutamate | cytosol | 5.1.1.3 | k141_2_137 | -
MI1PP: Myo-inositol 1-phosphatase | H2O + 1D-myo-Inositol 1-phosphate -> Myo-Inositol + Phosphate | cytosol | 3.1.3.25 | k141_1_85 or k141_35_54 | -
UDCPDP: Undecaprenyl-diphosphatase | H2O + Undecaprenyl diphosphate -> H+ + Phosphate + Undecaprenyl phosphate | cytosol | - | k141_136_47 or k141_176_42 or k141_23_26 | -
UDCPDPex: Undecaprenyl-diphosphatase (periplasm) | H2O + Undecaprenyl diphosphate -> H+ + Phosphate + Undecaprenyl phosphate | extracellular space | - | k141_136_47 | -
GDPMNH: GDP-mannose mannosyl hydrolase | GDP-D-mannose + H2O -> GDP + H+ + D-Mannose | cytosol | - | k141_61_48 | -
GDPMNP: GDP-mannose phyrophosphatase | GDP-D-mannose + H2O -> GMP + 2 H+ + D-Mannose 1-phosphate | cytosol | 3.6.1.-, 3.6.1.21 | k141_170_42 | -
MAN1PT2: Mannose-1-phosphate guanylyltransferase (GDP) | GDP + H+ + D-Mannose 1-phosphate -> GDP-D-mannose + Phosphate | cytosol | 2.7.7.22 | k141_60_22 or k141_61_46 | -